A KEGG organism pathway
Organism: Sporosarcina sp. PTS2304 (Prokaryotes > Bacteria > Bacilli > Sporosarcina)
Derived from the reference map by orthology, which does not show that the pathway is active here.
Only part of this genome's gene assignments is listed here.

Reaction sequence 1:
Step 1: Glycerone phosphate <=> D-Glyceraldehyde 3-phosphate. D-Glyceraldehyde 3-phosphate <=> Glycerone phosphate (R01015, EC 5.3.1.1). Catalysed by triosephosphate isomerase (TIM): DV702_08970.
Step 2: D-Glyceraldehyde 3-phosphate <=> 3-Phospho-D-glyceroyl phosphate. D-Glyceraldehyde 3-phosphate + Orthophosphate + NAD+ <=> 3-Phospho-D-glyceroyl phosphate + NADH + H+ (R01061, EC 1.2.1.12, 1.2.1.59). Catalysed by glyceraldehyde 3-phosphate dehydrogenase (phosphorylating): gap (DV702_08980); glyceraldehyde-3-phosphate dehydrogenase (NAD(P)+) (phosphorylating): DV702_06585. Alternatively: D-Glyceraldehyde 3-phosphate + Orthophosphate + NADP+ <=> 3-Phospho-D-glyceroyl phosphate + NADPH + H+ (R01063, EC 1.2.1.59). Catalysed by glyceraldehyde-3-phosphate dehydrogenase (NAD(P)+) (phosphorylating): DV702_06585.
Step 3: 3-Phospho-D-glyceroyl phosphate <=> 3-Phospho-D-glycerate. ATP + 3-Phospho-D-glycerate <=> ADP + 3-Phospho-D-glyceroyl phosphate (R01512, EC 2.7.2.3). Catalysed by phosphoglycerate kinase: DV702_08975.
Step 4: 3-Phospho-D-glycerate <=> 2-Phospho-D-glycerate. 2-Phospho-D-glycerate <=> 3-Phospho-D-glycerate (R01518, EC 5.4.2.11, 5.4.2.12). Catalysed by 2,3-bisphosphoglycerate-independent phosphoglycerate mutase: DV702_08965; 2,3-bisphosphoglycerate-dependent phosphoglycerate mutase: DV702_10545.
Step 5: 2-Phospho-D-glycerate <=> Phosphoenolpyruvate. 2-Phospho-D-glycerate <=> Phosphoenolpyruvate + H2O (R00658, EC 4.2.1.11). Catalysed by enolase 1/2/3: eno (DV702_08960).
Step 6: Phosphoenolpyruvate => Pyruvate. ATP + Pyruvate <=> ADP + Phosphoenolpyruvate (R00200, EC 2.7.1.40). Catalysed by pyruvate kinase: pyk (DV702_06655).

Reaction sequence 2 (genes listed for only part of it):
Step 1: 2-Oxoglutarate + Enzyme N6-(lipoyl)lysine => [Dihydrolipoyllysine-residue succinyltransferase] S-succinyldihydrolipoyllysine. 2-Oxoglutarate + Thiamin diphosphate <=> 3-Carboxy-1-hydroxypropyl-ThPP + CO2 (R00621, EC 1.2.4.2). Catalysed by 2-oxoglutarate dehydrogenase E1 component: DV702_05260. Then: 3-Carboxy-1-hydroxypropyl-ThPP + Enzyme N6-(lipoyl)lysine <=> [Dihydrolipoyllysine-residue succinyltransferase] S-succinyldihydrolipoyllysine + Thiamin diphosphate (R03316, EC 1.2.4.2). Catalysed by 2-oxoglutarate dehydrogenase E1 component: DV702_05260. Alternatively: 2-Oxoglutarate + Enzyme N6-(lipoyl)lysine <=> [Dihydrolipoyllysine-residue succinyltransferase] S-succinyldihydrolipoyllysine + CO2 (R01700, EC 1.2.4.2). Catalysed by 2-oxoglutarate dehydrogenase E1 component: DV702_05260.
Step 2: [Dihydrolipoyllysine-residue succinyltransferase] S-succinyldihydrolipoyllysine => Succinyl-CoA + Enzyme N6-(dihydrolipoyl)lysine. Reaction R02570.
Step 3: Enzyme N6-(dihydrolipoyl)lysine => Enzyme N6-(lipoyl)lysine. Enzyme N6-(dihydrolipoyl)lysine + NAD+ <=> Enzyme N6-(lipoyl)lysine + NADH + H+ (R07618, EC 1.8.1.4). Catalysed by dihydrolipoyl dehydrogenase: lpdA (DV702_01900), lpdA (DV702_04625).
Step 4: Succinyl-CoA <=> Succinate. Succinyl-CoA + Acetate <=> Acetyl-CoA + Succinate (R10343, EC 2.8.3.18). Catalysed by succinyl-CoA:acetate CoA-transferase: DV702_15505.
Step 5: Succinate <=> Fumarate. Quinone + Succinate <=> Hydroquinone + Fumarate (R02164, EC 1.3.5.1). Catalysed by succinate dehydrogenase iron-sulfur subunit: DV702_06255.
Step 6: Fumarate <=> (S)-Malate. (S)-Malate <=> Fumarate + H2O (R01082, EC 4.2.1.2). Catalysed by fumarate hydratase, class I: DV702_09505; fumarate hydratase, class II: fumC (DV702_15055).
Step 7: (S)-Malate => Oxaloacetate. (S)-Malate + NAD+ <=> Oxaloacetate + NADH + H+ (R00342, EC 1.1.1.37). Catalysed by malate dehydrogenase: mdh (DV702_06630). Alternatively: (S)-Malate + Quinone <=> Oxaloacetate + Hydroquinone (R00361, EC 1.1.5.4). Catalysed by malate dehydrogenase (quinone): DV702_13380.

Reaction sequence 3:
Step 1: D-Fructose 6-phosphate + D-Glyceraldehyde 3-phosphate <=> D-Erythrose 4-phosphate + D-Xylulose 5-phosphate (R01067, EC 2.2.1.1). Catalysed by transketolase: tkt (DV702_03025).
Step 2: D-Erythrose 4-phosphate + D-Fructose 6-phosphate <=> Sedoheptulose 7-phosphate + D-Glyceraldehyde 3-phosphate. Sedoheptulose 7-phosphate + D-Glyceraldehyde 3-phosphate <=> D-Erythrose 4-phosphate + D-Fructose 6-phosphate (R08575, EC 2.2.1.2). Catalysed by transaldolase: fsa (DV702_16165).
Step 3: Sedoheptulose 7-phosphate + D-Glyceraldehyde 3-phosphate <=> D-Ribose 5-phosphate + D-Xylulose 5-phosphate (R01641, EC 2.2.1.1). Catalysed by transketolase: tkt.
Step 4: D-Xylulose 5-phosphate <=> D-Ribulose 5-phosphate. D-Ribulose 5-phosphate <=> D-Xylulose 5-phosphate (R01529, EC 5.1.3.1). Catalysed by ribulose-phosphate 3-epimerase: DV702_02375.
Step 5: D-Ribulose 5-phosphate <=> D-Ribose 5-phosphate. D-Ribose 5-phosphate <=> D-Ribulose 5-phosphate (R01056, EC 5.3.1.6). Catalysed by ribose 5-phosphate isomerase B: rpiB (DV702_16230).

Reaction sequence 4:
Step 1: L-Serine => O-Acetyl-L-serine. L-Serine + Acetyl-CoA <=> O-Acetyl-L-serine + CoA (R00586, EC 2.3.1.30). Catalysed by serine O-acetyltransferase: cysE (DV702_12310).
Step 2: O-Acetyl-L-serine + Hydrogen sulfide => L-Cysteine. O-Acetyl-L-serine + Hydrogen sulfide <=> L-Cysteine + Acetate (R00897, EC 2.5.1.47). Catalysed by cysteine synthase: cysK (DV702_07025), cysK (DV702_14080).

Reaction sequence 5:
Step 1: Acetyl-CoA <=> Acetyl phosphate. Acetyl-CoA + Orthophosphate <=> CoA + Acetyl phosphate (R00230, EC 2.3.1.8). Catalysed by phosphate acetyltransferase: pta (DV702_15875).
Step 2: Acetyl phosphate <=> Acetate. ATP + Acetate <=> ADP + Acetyl phosphate (R00315, EC 2.7.2.1). Catalysed by acetate kinase: DV702_06720.

Reaction sequence 6 (genes listed for only part of it):
Step 1: CO2 + D-Ribulose 1,5-bisphosphate => 3-Phospho-D-glycerate. Reaction R00024.
Step 2: 3-Phospho-D-glycerate <=> 3-Phospho-D-glyceroyl phosphate. Reaction R01512 (DV702_08975), as in step 3 of reaction sequence 1.
Step 3: 3-Phospho-D-glyceroyl phosphate <=> D-Glyceraldehyde 3-phosphate. Reaction R01061 (gap, DV702_06585), as in step 2 of reaction sequence 1. Alternatively: Reaction R01063 (DV702_06585), as in step 2 of reaction sequence 1.
Step 4: D-Glyceraldehyde 3-phosphate <=> Glycerone phosphate. Reaction R01015 (DV702_08970), as in step 1 of reaction sequence 1.
Step 5: D-Glyceraldehyde 3-phosphate + Glycerone phosphate <=> D-Fructose 1,6-bisphosphate. D-Fructose 1,6-bisphosphate <=> Glycerone phosphate + D-Glyceraldehyde 3-phosphate (R01068, EC 4.1.2.13). Catalysed by fructose-bisphosphate aldolase, class I: DV702_07205; fructose-bisphosphate aldolase, class II: DV702_10690, DV702_16160.
Step 6: D-Fructose 1,6-bisphosphate => D-Fructose 6-phosphate. D-Fructose 1,6-bisphosphate + H2O <=> D-Fructose 6-phosphate + Orthophosphate (R00762, EC 3.1.3.11). Catalysed by fructose-1,6-bisphosphatase II: glpX (DV702_16175).
Step 7: D-Fructose 6-phosphate + D-Glyceraldehyde 3-phosphate <=> D-Erythrose 4-phosphate + D-Xylulose 5-phosphate. Reaction R01067 (tkt), as in step 1 of reaction sequence 3.
Step 8: D-Erythrose 4-phosphate + Glycerone phosphate => Sedoheptulose 1,7-bisphosphate. Sedoheptulose 1,7-bisphosphate <=> Glycerone phosphate + D-Erythrose 4-phosphate (R01829, EC 4.1.2.13). Catalysed by fructose-bisphosphate aldolase, class I: DV702_07205; fructose-bisphosphate aldolase, class II: DV702_10690, DV702_16160.
Step 9: From the product of step 7: D-Erythrose 4-phosphate + D-Fructose 6-phosphate <=> Sedoheptulose 7-phosphate + D-Glyceraldehyde 3-phosphate. Reaction R08575 (fsa), as in step 2 of reaction sequence 3.
Step 10: From the product of step 8: Sedoheptulose 1,7-bisphosphate => Sedoheptulose 7-phosphate. Reaction R01845.
Step 11: Sedoheptulose 7-phosphate + D-Glyceraldehyde 3-phosphate <=> D-Ribose 5-phosphate + D-Xylulose 5-phosphate. Reaction R01641 (tkt), as in step 3 of reaction sequence 3.
Step 12: D-Ribose 5-phosphate <=> D-Ribulose 5-phosphate. Reaction R01056 (rpiB), as in step 5 of reaction sequence 3.
Step 13: From the product of step 11: D-Xylulose 5-phosphate <=> D-Ribulose 5-phosphate. Reaction R01529 (DV702_02375), as in step 4 of reaction sequence 3.
Step 14: D-Ribulose 5-phosphate => D-Ribulose 1,5-bisphosphate. Reaction R01523.

Reaction sequence 7 (genes listed for only part of it):
Step 1: alpha-D-Glucose => alpha-D-Glucose 6-phosphate. Reaction R01786 or R02189 or R09085.
Step 2: alpha-D-Glucose 6-phosphate <=> D-Fructose 6-phosphate (R13199, EC 5.3.1.9). Catalysed by glucose-6-phosphate isomerase: DV702_01295.
Step 3: D-Fructose 6-phosphate => D-Fructose 1,6-bisphosphate. ATP + D-Fructose 6-phosphate <=> ADP + D-Fructose 1,6-bisphosphate (R00756, EC 2.7.1.11). Catalysed by 6-phosphofructokinase 1: pfkA (DV702_06660).
Step 4: D-Fructose 1,6-bisphosphate <=> Glycerone phosphate + D-Glyceraldehyde 3-phosphate. Reaction R01068 (DV702_07205, DV702_10690, DV702_16160), as in step 5 of reaction sequence 6.
Step 5: Glycerone phosphate <=> D-Glyceraldehyde 3-phosphate. Reaction R01015 (DV702_08970), as in step 1 of reaction sequence 1.
Step 6: D-Glyceraldehyde 3-phosphate <=> 3-Phospho-D-glyceroyl phosphate. Reaction R01061 (gap, DV702_06585), as in step 2 of reaction sequence 1. Alternatively: Reaction R01063 (DV702_06585), as in step 2 of reaction sequence 1.
Step 7: 3-Phospho-D-glyceroyl phosphate <=> 3-Phospho-D-glycerate. Reaction R01512 (DV702_08975), as in step 3 of reaction sequence 1.
Step 8: 3-Phospho-D-glycerate <=> 2-Phospho-D-glycerate. Reaction R01518 (DV702_08965, DV702_10545), as in step 4 of reaction sequence 1.
Step 9: 2-Phospho-D-glycerate <=> Phosphoenolpyruvate. Reaction R00658 (eno), as in step 5 of reaction sequence 1.
Step 10: Phosphoenolpyruvate => Pyruvate. Reaction R00200 (pyk), as in step 6 of reaction sequence 1.

Reaction sequence 8:
Step 1: Propanoyl-CoA => (S)-Methylmalonyl-CoA. ATP + Propanoyl-CoA + HCO3- <=> ADP + Orthophosphate + (S)-Methylmalonyl-CoA (R01859, EC 6.4.1.3). Catalysed by propionyl-CoA carboxylase beta subunit: DV702_04685.
Step 2: (S)-Methylmalonyl-CoA => (R)-Methylmalonyl-CoA. (R)-Methylmalonyl-CoA <=> (S)-Methylmalonyl-CoA (R02765, EC 5.1.99.1). Catalysed by methylmalonyl-CoA/ethylmalonyl-CoA epimerase: mce (DV702_04680).
Step 3: (R)-Methylmalonyl-CoA <=> Succinyl-CoA (R00833, EC 5.4.99.2). Catalysed by methylmalonyl-CoA mutase: DV702_04660.

Reaction sequence 9 (genes listed for only part of it):
Step 1: Glycine + Lipoylprotein => [Protein]-S8-aminomethyldihydrolipoyllysine + CO2. Reaction R03425.
Step 2: [Protein]-S8-aminomethyldihydrolipoyllysine + Tetrahydrofolate <=> Dihydrolipoylprotein + 5,10-Methylenetetrahydrofolate + Ammonia (R04125, EC 2.1.2.10). Catalysed by glycine cleavage system T protein (aminomethyltransferase): gcvT (DV702_04310).
Step 3: Dihydrolipoylprotein => Lipoylprotein. Dihydrolipoylprotein + NAD+ <=> Lipoylprotein + NADH + H+ (R03815, EC 1.8.1.4). Catalysed by dihydrolipoyl dehydrogenase: lpdA.
Step 4: From the substrate of step 2: Glycine + Tetrahydrofolate => Ammonia + 5,10-Methylenetetrahydrofolate. Glycine + Tetrahydrofolate + NAD+ <=> 5,10-Methylenetetrahydrofolate + Ammonia + CO2 + NADH + H+ (R01221, EC 1.4.1.27). Catalysed by dihydrolipoyl dehydrogenase: lpdA; glycine cleavage system T protein (aminomethyltransferase): gcvT; glycine cleavage system H protein: gcvH (DV702_08280).

Reaction sequence 10 (genes listed for only part of it):
Step 1: 3-Phospho-D-glycerate => 3-Phosphonooxypyruvate. 3-Phospho-D-glycerate + NAD+ <=> 3-Phosphonooxypyruvate + NADH + H+ (R01513, EC 1.1.1.95). Catalysed by D-3-phosphoglycerate dehydrogenase / 2-oxoglutarate reductase: DV702_00010.
Step 2: 3-Phosphonooxypyruvate => O-Phospho-L-serine. O-Phospho-L-serine + 2-Oxoglutarate <=> 3-Phosphonooxypyruvate + L-Glutamate (R04173, EC 2.6.1.52). Catalysed by phosphoserine aminotransferase: DV702_03065.
Step 3: O-Phospho-L-serine => L-Serine. Reaction R00582.

Further reactions:
  Acetyl-CoA => Malonyl-CoA. ATP + Acetyl-CoA + HCO3- <=> ADP + Orthophosphate + Malonyl-CoA (R00742, EC 6.4.1.2). Catalysed by acetyl-CoA carboxylase, biotin carboxylase subunit: accC (DV702_04540); acetyl-CoA carboxylase carboxyl transferase subunit alpha: DV702_06665; acetyl-CoA carboxylase carboxyl transferase subunit beta: DV702_06670; acetyl-CoA carboxylase biotin carboxyl carrier protein: DV702_02115, accB (DV702_04535).
  (S)-3-Hydroxybutanoyl-CoA <=> Acetoacetyl-CoA. (S)-3-Hydroxybutanoyl-CoA + NAD+ <=> Acetoacetyl-CoA + NADH + H+ (R01975, EC 1.1.1.35). Catalysed by 3-hydroxyacyl-CoA dehydrogenase: DV702_08300.
  Acetoacetyl-CoA <=> Acetyl-CoA. 2 Acetyl-CoA <=> CoA + Acetoacetyl-CoA (R00238, EC 2.3.1.9). Catalysed by acetyl-CoA C-acetyltransferase: DV702_07125, DV702_16090.
  (2S)-Ethylmalonyl-CoA <=> (2R)-Ethylmalonyl-CoA (R09979, EC 5.1.99.1). Catalysed by methylmalonyl-CoA/ethylmalonyl-CoA epimerase: mce.
  Pyruvate => Oxaloacetate. ATP + Pyruvate + HCO3- <=> ADP + Orthophosphate + Oxaloacetate (R00344, EC 6.4.1.1). Catalysed by pyruvate carboxylase: pyc (DV702_01975).
  Hydrogen peroxide => Oxygen. 2 Hydrogen peroxide <=> Oxygen + 2 H2O (R00009, EC 1.11.1.6). Catalysed by catalase: DV702_06445, DV702_12665.
  (S)-Malate <=> Pyruvate. (S)-Malate + NAD+ <=> Pyruvate + CO2 + NADH + H+ (R00214, EC 1.1.1.38). Catalysed by malate dehydrogenase (oxaloacetate-decarboxylating): DV702_07755, DV702_14000.
  Acetate => Acetyl-CoA. ATP + Acetate + CoA <=> AMP + Diphosphate + Acetyl-CoA (R00235, EC 6.2.1.1). Catalysed by acetyl-CoA synthetase: DV702_06750.
  Formate + Tetrahydrofolate => 10-Formyltetrahydrofolate. Tetrahydrofolate + Formate + ATP <=> ADP + Orthophosphate + 10-Formyltetrahydrofolate (R00943, EC 6.3.4.3). Catalysed by formate--tetrahydrofolate ligase: DV702_06520.
  Oxaloacetate => Phosphoenolpyruvate. ATP + Oxaloacetate <=> ADP + Phosphoenolpyruvate + CO2 (R00341, EC 4.1.1.49). Catalysed by phosphoenolpyruvate carboxykinase (ATP): pckA (DV702_07735).
  Citrate <=> Isocitrate (R01324, EC 4.2.1.3). Catalysed by aconitate hydratase A / 2-methylisocitrate dehydratase: acnA (DV702_05070).
  (Z)-But-2-ene-1,2,3-tricarboxylate <=> (2S,3R)-3-Hydroxybutane-1,2,3-tricarboxylate. (2S,3R)-3-Hydroxybutane-1,2,3-tricarboxylate <=> (Z)-But-2-ene-1,2,3-tricarboxylate + H2O (R04425, EC 4.2.1.99). Catalysed by aconitate hydratase A / 2-methylisocitrate dehydratase: acnA.
  (S)-Malate <=> Acetyl-CoA + Glyoxylate. (S)-Malate + CoA <=> Acetyl-CoA + H2O + Glyoxylate (R00472, EC 2.3.3.9). Catalysed by malate synthase: DV702_07435.
  Pyruvate => Acetyl-CoA. Pyruvate + CoA + NAD+ <=> Acetyl-CoA + CO2 + NADH + H+ (R00209, EC 1.2.1.104). Catalysed by pyruvate dehydrogenase E1 component subunit alpha: pdhA (DV702_01885); pyruvate dehydrogenase E1 component subunit beta: DV702_01890; dihydrolipoyl dehydrogenase: lpdA; pyruvate dehydrogenase E2 component (dihydrolipoyllysine-residue acetyltransferase): DV702_01895.
  2-Oxoglutarate => Succinyl-CoA. 2-Oxoglutarate + CoA + NAD+ <=> Succinyl-CoA + CO2 + NADH + H+ (R08549, EC 1.2.1.105). Catalysed by 2-oxoglutarate dehydrogenase E1 component: DV702_05260; dihydrolipoyl dehydrogenase: lpdA.
  alpha-D-Glucose 6-phosphate <=> beta-D-Fructose 6-phosphate (R02740, EC 5.3.1.9). Catalysed by glucose-6-phosphate isomerase: DV702_01295.
  Formaldehyde => Formate. S-Formylglutathione + H2O <=> Formate + Glutathione (R00527, EC 3.1.2.12). Catalysed by S-formylglutathione hydrolase: fghA (DV702_13490).
  Formaldehyde => Formate. S-(Hydroxymethyl)glutathione + NAD+ <=> S-Formylglutathione + NADH + H+ (R06983, EC 1.1.1.284). Catalysed by S-(hydroxymethyl)glutathione dehydrogenase / alcohol dehydrogenase: DV702_13485.

The pathway described above: Carbon metabolism - Sporosarcina sp. PTS2304
KEGG pathway spos01200
Class: Pathway map

Carbon metabolism is the most basic aspect of life. This map presents an overall view of central carbon metabolism, where the number of carbons is shown for each compound denoted by a circle, excluding a cofactor (CoA, CoM, THF, or THMPT) that is replaced by an asterisk. The map contains carbon utilization pathways of glycolysis (map00010), pentose phosphate pathway (map00030), and citrate cycle (map00020), and six known carbon fixation pathways (map00710 and map00720) as well as some pathways of methane metabolism (map00680). The six carbon fixation pathways are: (1) reductive pentose phosphate cycle (Calvin cycle) in plants and cyanobacteria that perform oxygenic photosynthesis, (2) reductive citrate cycle in photosynthetic green sulfur bacteria and some chemolithoautotrophs, (3) 3-hydroxypropionate bi-cycle in photosynthetic green nonsulfur bacteria, two variants of 4-hydroxybutyrate pathways in Crenarchaeota called (4) hydroxypropionate-hydroxybutyrate cycle and (5) dicarboxylate-hydroxybutyrate cycle, and (6) reductive acetyl-CoA pathway in methanogenic bacteria.

Modules complete in this genome:
  Cysteine biosynthesis, serine => cysteine (M00021)
  Citrate cycle, first carbon oxidation, oxaloacetate => 2-oxoglutarate (M00010)
  Citrate cycle, second carbon oxidation, 2-oxoglutarate => oxaloacetate (M00011)
  Glyoxylate cycle (M00012)
  Glycolysis, core module involving three-carbon compounds (M00002)
  Pentose phosphate pathway, non-oxidative phase, fructose-6P => ribose-5P (M00007)
  Phosphate acetyltransferase-acetate kinase pathway, acetyl-CoA => acetate (M00579)
  Pyruvate oxidation, pyruvate => acetyl-CoA (M00307)
